Biosynthesis of unsaturated fatty acids in an organism or community that the file does not name
Subsystem of modelSbo (franciscozorrilla/Chalmers-iGEM2018), a genome-scale metabolic model of an organism or community that the file does not name. It holds 79 reactions and 11 genes.

reaction | equation | compartment | EC | gene rule | PMID
acetyl-CoA C-acyltransferase (palmitoyl-CoA) | 3-oxooctadecanoyl-CoA + CoA -> acetyl-CoA + palmitoyl-CoA | peroxisome | 2.3.1.16 | KQC43355.1 | -
acyl-CoA oxidase (hexadecanoyl-CoA) | oxygen + palmitoyl-CoA -> hexadec-2-enoyl-CoA + hydrogen peroxide | peroxisome | 1.3.3.6 | KQC44054.1 | -
peroxisomal acyl-CoA thioesterase | H2O + palmitoyl-CoA -> CoA + H+ + palmitate | peroxisome | 3.1.2.2 | KQC42956.1 | -
acetyl-CoA C-acyltransferase (tetracosanoyl-CoA) | 3-oxohexacosanoyl-CoA + CoA -> acetyl-CoA + tetracosanoyl-CoA | peroxisome | 2.3.1.16 | KQC43355.1 | -
acyl-CoA oxidase (tetracosanoyl-CoA) | oxygen + tetracosanoyl-CoA -> hydrogen peroxide + trans-tetracos-2-enoyl-CoA | peroxisome | 1.3.3.6 | KQC44054.1 | -
acetyl-CoA C-acyltransferase (myristoyl-CoA) | 3-oxopalmitoyl-CoA + CoA -> acetyl-CoA + myristoyl-CoA | peroxisome | 2.3.1.16 | KQC43355.1 | -
acyl-CoA oxidase (tetradecanoyl-CoA) | myristoyl-CoA + oxygen -> hydrogen peroxide + trans-tetradec-2-enoyl-CoA | peroxisome | 1.3.3.6 | KQC44054.1 | -
peroxisomal acyl-CoA thioesterase | H2O + myristoyl-CoA -> CoA + H+ + myristate | peroxisome | 3.1.2.2 | KQC42956.1 | -
acetyl-CoA C-acyltransferase (lauroyl-CoA) | 3-oxotetradecanoyl-CoA + CoA -> acetyl-CoA + lauroyl-CoA | peroxisome | 2.3.1.16 | KQC43355.1 | -
acyl-CoA oxidase (dodecanoyl-CoA) | lauroyl-CoA + oxygen -> hydrogen peroxide + trans-dodec-2-enoyl-CoA | peroxisome | 1.3.3.6 | KQC44054.1 | -
peroxisomal acyl-CoA thioesterase | H2O + lauroyl-CoA -> CoA + H+ + laurate | peroxisome | 3.1.2.2 | KQC42956.1 | -
acetyl-CoA C-acyltransferase (octanoyl-CoA) | 3-oxodecanoyl-CoA + CoA -> acetyl-CoA + octanoyl-CoA | peroxisome | 2.3.1.16 | KQC43355.1 | -
peroxisomal acyl-CoA thioesterase | H2O + octanoyl-CoA -> CoA + H+ + octanoate | peroxisome | 3.1.2.2 | KQC42956.1 | -
acyl-CoA oxidase (octanoyl-CoA) | octanoyl-CoA + oxygen -> hydrogen peroxide + trans-oct-2-enoyl-CoA | peroxisome | 1.3.3.6 | KQC44054.1 | -
acetyl-CoA C-acyltransferase (decanoyl-CoA) | 3-oxolauroyl-CoA + CoA -> acetyl-CoA + decanoyl-CoA | peroxisome | 2.3.1.16 | KQC43355.1 | -
acyl-CoA oxidase (decanoyl-CoA) | decanoyl-CoA + oxygen -> hydrogen peroxide + trans-dec-2-enoyl-CoA | peroxisome | 1.3.3.6 | KQC44054.1 | -
peroxisomal acyl-CoA thioesterase | decanoyl-CoA + H2O -> CoA + decanoate + H+ | peroxisome | 3.1.2.2 | KQC42956.1 | -
acyl-CoA oxidase (hexacosanoyl-CoA) | hexacosanoyl-CoA + oxygen -> hydrogen peroxide + trans-hexacos-2-enoyl-CoA | peroxisome | 1.3.3.6 | KQC44054.1 | -
3-oxoacyl-ACP reductase (3-hydroxybutanoyl-ACP) | H+ + NADPH + acetoacetyl-ACP -> NADP(+) + 3-hydroxybutanoyl-ACP | mitochondrion | 1.1.1.100 | KQC42680.1 | -
3-oxoacyl-ACP reductase (3-hydroxyhexanoyl-ACP) | H+ + NADPH + 3-oxo-hexanoyl-ACP -> NADP(+) + 3-hydroxyhexanoyl-ACP | mitochondrion | 1.1.1.100 | KQC42680.1 | -
3-oxoacyl-ACP reductase (3-hydroxyoctanoyl-ACP) | H+ + NADPH + 3-oxo-octanoyl-ACP -> NADP(+) + 3-hydroxyoctanoyl-ACP | mitochondrion | 1.1.1.100 | KQC42680.1 | -
elongase I (3-oxotetradecanoyl-CoA) | lauroyl-CoA + malonyl-CoA + H+ -> CO2 + CoA + 3-oxotetradecanoyl-CoA | endoplasmic reticulum membrane | 2.3.1.199 | KQC42449.1 or KQC43145.1 or KQC45241.1 | -
B-ketoacyl-CoA reductase ((S)-3-hydroxytetradecanoyl-CoA) | H+ + 3-oxotetradecanoyl-CoA + NADPH -> NADP(+) + (S)-3-hydroxytetradecanoyl-CoA | endoplasmic reticulum membrane | 1.1.1.330 | KQC45565.1 | -
B-hydroxyacyl-CoA dehydratase (trans-tetradec-2-enoyl-CoA) | (S)-3-hydroxytetradecanoyl-CoA <-> H2O + trans-tetradec-2-enoyl-CoA | endoplasmic reticulum membrane | 4.2.1.134 | KQC43059.1 | -
trans-2-enoyl-CoA reductase (n-C14:0CoA) | H+ + NADPH + trans-tetradec-2-enoyl-CoA -> myristoyl-CoA + NADP(+) | endoplasmic reticulum membrane | 1.3.1.93 | KQC44979.1 | -
elongase I (3-oxopalmitoyl-CoA) | malonyl-CoA + H+ + myristoyl-CoA -> CO2 + CoA + 3-oxopalmitoyl-CoA | endoplasmic reticulum membrane | 2.3.1.199 | KQC42449.1 or KQC43145.1 or KQC45241.1 | -
B-ketoacyl-CoA reductase ((S)-3-hydroxypalmitoyl-CoA) | H+ + 3-oxopalmitoyl-CoA + NADPH -> NADP(+) + (S)-3-hydroxypalmitoyl-CoA | endoplasmic reticulum membrane | 1.1.1.330 | KQC45565.1 | -
B-hydroxyacyl-CoA dehydratase (trans-hexadec-2-enoyl-CoA) | (S)-3-hydroxypalmitoyl-CoA <-> H2O + trans-hexadec-2-enoyl-CoA | endoplasmic reticulum membrane | 4.2.1.134 | KQC43059.1 | -
trans-2-enoyl-CoA reductase (n-C16:0CoA) | H+ + NADPH + trans-hexadec-2-enoyl-CoA -> palmitoyl-CoA + NADP(+) | endoplasmic reticulum membrane | 1.3.1.93 | KQC44979.1 | -
elongase II (3-oxooctadecanoyl-CoA) | malonyl-CoA + H+ + palmitoyl-CoA -> CO2 + CoA + 3-oxooctadecanoyl-CoA | endoplasmic reticulum membrane | 2.3.1.199 | KQC42449.1 or KQC43145.1 or KQC45241.1 | -
B-ketoacyl-CoA reductase (3-hydroxyoctadecanoyl-CoA) | H+ + 3-oxooctadecanoyl-CoA + NADPH -> NADP(+) + 3-hydroxyoctadecanoyl-CoA | endoplasmic reticulum membrane | 1.1.1.330 | KQC45565.1 | -
B-hydroxyacyl-CoA dehydratase (trans-octadec-2-enoyl-CoA) | 3-hydroxyoctadecanoyl-CoA <-> H2O + trans-octadec-2-enoyl-CoA | endoplasmic reticulum membrane | 4.2.1.134 | KQC43059.1 | -
trans-2-enoyl-CoA reductase (n-C18:0CoA) | H+ + NADPH + trans-octadec-2-enoyl-CoA -> stearoyl-CoA + NADP(+) | endoplasmic reticulum membrane | 1.3.1.93 | KQC44979.1 | -
elongase II or III (3-oxoicosanoyl-CoA) | malonyl-CoA + H+ + stearoyl-CoA -> CO2 + CoA + 3-oxoicosanoyl-CoA | endoplasmic reticulum membrane | 2.3.1.199 | KQC42449.1 or KQC43145.1 or KQC45241.1 | -
B-ketoacyl-CoA reductase (3-hydroxyicosanoyl-CoA) | H+ + 3-oxoicosanoyl-CoA + NADPH -> NADP(+) + 3-hydroxyicosanoyl-CoA | endoplasmic reticulum membrane | 1.1.1.330 | KQC45565.1 | -
B-hydroxyacyl-CoA dehydratase (trans-icos-2-enoyl-CoA) | 3-hydroxyicosanoyl-CoA <-> H2O + trans-icos-2-enoyl-CoA | endoplasmic reticulum membrane | 4.2.1.134 | KQC43059.1 | -
trans-2-enoyl-CoA reductase (n-C20:0CoA) | H+ + NADPH + trans-icos-2-enoyl-CoA -> icosanoyl-CoA + NADP(+) | endoplasmic reticulum membrane | 1.3.1.93 | KQC44979.1 | -
elongase II or III (3-oxodocosanoyl-CoA) | malonyl-CoA + H+ + icosanoyl-CoA -> CO2 + CoA + 3-oxodocosanoyl-CoA | endoplasmic reticulum membrane | 2.3.1.199 | KQC42449.1 or KQC43145.1 or KQC45241.1 | -
B-ketoacyl-CoA reductase (3-hydroxydocosanoyl-CoA) | H+ + 3-oxodocosanoyl-CoA + NADPH -> NADP(+) + 3-hydroxydocosanoyl-CoA | endoplasmic reticulum membrane | 1.1.1.330 | KQC45565.1 | -
B-hydroxyacyl-CoA dehydratase (trans-docos-2-enoyl-CoA) | 3-hydroxydocosanoyl-CoA <-> H2O + trans-docos-2-enoyl-CoA | endoplasmic reticulum membrane | 4.2.1.134 | KQC43059.1 | -
trans-2-enoyl-CoA reductase (n-C22:0CoA) | H+ + NADPH + trans-docos-2-enoyl-CoA -> docosanoyl-CoA + NADP(+) | endoplasmic reticulum membrane | 1.3.1.93 | KQC44979.1 | -
elongase II or III (3-oxotetracosanoyl-CoA) | malonyl-CoA + H+ + docosanoyl-CoA -> CO2 + CoA + 3-oxotetracosanoyl-CoA | endoplasmic reticulum membrane | 2.3.1.199 | KQC42449.1 or KQC43145.1 or KQC45241.1 | -
B-ketoacyl-CoA reductase (3-hydroxytetracosanoyl-CoA) | H+ + 3-oxotetracosanoyl-CoA + NADPH -> NADP(+) + 3-hydroxytetracosanoyl-CoA | endoplasmic reticulum membrane | 1.1.1.330 | KQC45565.1 | -
B-hydroxyacyl-CoA dehydratase (trans-tetracos-2-enoyl-CoA) | 3-hydroxytetracosanoyl-CoA <-> H2O + trans-tetracos-2-enoyl-CoA | endoplasmic reticulum membrane | 4.2.1.134 | KQC43059.1 | -
trans-2-enoyl-CoA reductase (n-C24:0CoA) | H+ + NADPH + trans-tetracos-2-enoyl-CoA -> tetracosanoyl-CoA + NADP(+) | endoplasmic reticulum membrane | 1.3.1.93 | KQC44979.1 | -
elongase III (3-oxohexacosanoyl-CoA) | malonyl-CoA + H+ + tetracosanoyl-CoA -> CO2 + CoA + 3-oxohexacosanoyl-CoA | endoplasmic reticulum membrane | 2.3.1.199 | KQC42449.1 or KQC43145.1 or KQC45241.1 | -
B-ketoacyl-CoA reductase ((S)-3-hydroxyhexacosanoyl-CoA) | H+ + 3-oxohexacosanoyl-CoA + NADPH -> NADP(+) + (S)-3-hydroxyhexacosanoyl-CoA | endoplasmic reticulum membrane | 1.1.1.330 | KQC45565.1 | -
B-hydroxyacyl-CoA dehydratase (trans-hexacos-2-enoyl-CoA) | (S)-3-hydroxyhexacosanoyl-CoA <-> H2O + trans-hexacos-2-enoyl-CoA | endoplasmic reticulum membrane | 4.2.1.134 | KQC43059.1 | -
trans-2-enoyl-CoA reductase (n-C26:0CoA) | H+ + NADPH + trans-hexacos-2-enoyl-CoA -> NADP(+) + hexacosanoyl-CoA | endoplasmic reticulum membrane | 1.3.1.93 | KQC44979.1 | -
stearoyl-CoA desaturase (n-C18:0CoA -> n-C18:1CoA), ER membrane | H+ + stearoyl-CoA + oxygen + NADH -> 2 H2O + NAD + oleoyl-CoA | endoplasmic reticulum membrane | 1.14.19.1 | KQC43926.1 | -
palmitoyl-CoA desaturase (n-C16:0CoA -> n-C16:1CoA), ER membrane | H+ + palmitoyl-CoA + oxygen + NADH -> 2 H2O + palmitoleoyl-CoA(4-) + NAD | endoplasmic reticulum membrane | 1.14.19.1 | KQC43926.1 | -
peroxisomal acyl-CoA thioesterase (16:1) | H2O + palmitoleoyl-CoA(4-) -> CoA + H+ + palmitoleate | peroxisome | 3.1.2.2 | KQC42956.1 | -
peroxisomal acyl-CoA thioesterase (18:1) | H2O + oleoyl-CoA -> CoA + H+ + oleate | peroxisome | 3.1.2.2 | KQC42956.1 | -
acyl-CoA oxidase (palmitoleoyl-CoA) | oxygen + palmitoleoyl-CoA(4-) -> hydrogen peroxide + trans-2,cis-9-hexadecadienoyl-CoA | peroxisome | 1.3.3.6 | KQC44054.1 | -
acyl-CoA oxidase (oleoyl-CoA) | oleoyl-CoA + oxygen -> hydrogen peroxide + trans-2,cis-9-octadecadienoyl-CoA | peroxisome | 1.3.3.6 | KQC44054.1 | -
acetyl-CoA C-acyltransferase (acetyl-CoA) | CoA + acetoacetyl-CoA -> 2 acetyl-CoA | peroxisome | 2.3.1.16 | KQC43355.1 | -
acetyl-CoA C-acyltransferase (butanoyl-CoA) | CoA + 3-oxohexanoyl-CoA -> acetyl-CoA + butanoyl-CoA | peroxisome | 2.3.1.16 | KQC43355.1 | -
peroxisomal acyl-CoA thioesterase (4:0) | H2O + butanoyl-CoA -> CoA + H+ + butyrate | peroxisome | 3.1.2.2 | KQC42956.1 | -
acyl-CoA oxidase (butanoyl-CoA) | oxygen + butanoyl-CoA -> hydrogen peroxide + but-2-enoyl-CoA | peroxisome | 1.3.3.6 | KQC44054.1 | -
acetyl-CoA C-acyltransferase (hexanoyl-CoA) | CoA + 3-oxooctanoyl-CoA -> acetyl-CoA + hexanoyl-CoA | peroxisome | 2.3.1.16 | KQC43355.1 | -
peroxisomal acyl-CoA thioesterase (6:0) | H2O + hexanoyl-CoA -> CoA + H+ + hexanoate | peroxisome | 3.1.2.2 | KQC42956.1 | -
acyl-CoA oxidase (hexanoyl-CoA) | oxygen + hexanoyl-CoA -> hydrogen peroxide + trans-hex-2-enoyl-CoA | peroxisome | 1.3.3.6 | KQC44054.1 | -
acetyl-CoA C-acyltransferase (stearoyl-CoA) | CoA + 3-oxoicosanoyl-CoA -> acetyl-CoA + stearoyl-CoA | peroxisome | 2.3.1.16 | KQC43355.1 | -
acyl-CoA oxidase (octadecanoyl-CoA) | oxygen + stearoyl-CoA -> hydrogen peroxide + trans-octadec-2-enoyl-CoA | peroxisome | 1.3.3.6 | KQC44054.1 | -
peroxisomal acyl-CoA thioesterase | H2O + stearoyl-CoA -> CoA + H+ + stearate | peroxisome | 3.1.2.2 | KQC42956.1 | -
acetyl-CoA C-acyltransferase (icosanoyl-CoA) | CoA + 3-oxodocosanoyl-CoA -> acetyl-CoA + icosanoyl-CoA | peroxisome | 2.3.1.16 | KQC43355.1 | -
acyl-CoA oxidase (icosanoyl-CoA) | oxygen + icosanoyl-CoA -> hydrogen peroxide + trans-icos-2-enoyl-CoA | peroxisome | 1.3.3.6 | KQC44054.1 | -
acetyl-CoA C-acyltransferase (docosanoyl-CoA) | CoA + 3-oxotetracosanoyl-CoA -> acetyl-CoA + docosanoyl-CoA | peroxisome | 2.3.1.16 | KQC43355.1 | -
acyl-CoA oxidase (docosanoyl-CoA) | oxygen + docosanoyl-CoA -> hydrogen peroxide + trans-docos-2-enoyl-CoA | peroxisome | 1.3.3.6 | KQC44054.1 | -
acetyl-CoA C-acyltransferase (cis-tetradec-7-enoyl-CoA) | CoA + 3-oxo-cis-hexadec-9-enoyl-CoA -> acetyl-CoA + cis-tetradec-7-enoyl-CoA | peroxisome | 2.3.1.16 | KQC43355.1 | -
acyl-CoA oxidase (cis-tetradec-7-enoyl-CoA) | oxygen + cis-tetradec-7-enoyl-CoA -> hydrogen peroxide + trans-2,cis-7-tetradecadienoyl-CoA | peroxisome | 1.3.3.6 | KQC44054.1 | -
acetyl-CoA C-acyltransferase (cis-dodec-5-enoyl-CoA) | CoA + 3-oxo-cis-tetradec-7-enoyl-CoA -> acetyl-CoA + cis-dodec-5-enoyl-CoA | peroxisome | 2.3.1.16 | KQC43355.1 | -
acyl-CoA oxidase (cis-dodec-5-enoyl-CoA) | oxygen + cis-dodec-5-enoyl-CoA -> hydrogen peroxide + trans-2,cis-5-dodecadienoyl-CoA | peroxisome | 1.3.3.6 | KQC44054.1 | -
acetyl-CoA C-acyltransferase (cis-dec-3-enoyl-CoA) | CoA + 3-oxo-cis-dodec-5-enoyl-CoA -> acetyl-CoA + cis-dec-3-enoyl-CoA | peroxisome | 2.3.1.16 | KQC43355.1 | -
acetyl-CoA C-acyltransferase (cis-hexadec-7-enoyl-CoA) | CoA + 3-oxo-cis-octadec-9-enoyl-CoA -> acetyl-CoA + cis-hexadec-7-enoyl-CoA | peroxisome | 2.3.1.16 | KQC43355.1 | -
acyl-CoA oxidase (cis-hexadec-7-enoyl-CoA) | oxygen + cis-hexadec-7-enoyl-CoA -> hydrogen peroxide + trans-2,cis-7-hexadecadienoyl-CoA | peroxisome | 1.3.3.6 | KQC44054.1 | -
acetyl-CoA C-acyltransferase (cis-tetradec-5-enoyl-CoA) | CoA + 3-oxo-cis-hexadec-7-enoyl-CoA -> acetyl-CoA + cis-tetradec-5-enoyl-CoA | peroxisome | 2.3.1.16 | KQC43355.1 | -
acyl-CoA oxidase (cis-tetradec-5-enoyl-CoA) | oxygen + cis-tetradec-5-enoyl-CoA -> hydrogen peroxide + trans-2,cis-5-tetradecadienoyl-CoA | peroxisome | 1.3.3.6 | KQC44054.1 | -
acetyl-CoA C-acyltransferase (cis-dodec-3-enoyl-CoA) | CoA + 3-oxo-cis-tetradec-5-enoyl-CoA -> acetyl-CoA + cis-dodec-3-enoyl-CoA | peroxisome | 2.3.1.16 | KQC43355.1 | -

Genes: KQC43355.1, KQC44054.1, KQC42956.1, KQC42680.1, KQC42449.1, KQC43145.1, KQC45241.1, KQC45565.1, KQC43059.1, KQC44979.1, KQC43926.1